Cardiolipin Biosynthesis CL(i-12:0/i-15:0/18:0/i-20:0) (SMP0401315, PW412420)

Organism: Homo sapiens
Category: Metabolite Pathway / Metabolic

Reactions among these elements:
1. Dihydroxyacetone phosphate + NADH => Glycerol 3-phosphate + NAD; catalyst: Glycerol-3-phosphate dehydrogenase [NAD(+)], cytoplasmic (GPD1)
2. Isododecanoyl-CoA + Glycerol 3-phosphate => Coenzyme A + LysoPA(i-12:0/0:0); catalyst: Glycerol-3-phosphate acyltransferase (GPAM)
3. LysoPA(i-12:0/0:0) + Isopentadecanoyl-CoA => PA(i-12:0/i-15:0) + Coenzyme A; catalyst: 1-Acyl-sn-glycerol-3-phosphate acyltransferase epsilon (AGPAT5)
4. Cytidine triphosphate + PA(i-12:0/i-15:0) => Pyrophosphate + CDP-DG(i-12:0/i-15:0); catalyst: Phosphatidate cytidylyltransferase 2 (CDS2)
5. CDP-DG(i-12:0/i-15:0) + Glycerol 3-phosphate => PGP(i-12:0/i-15:0) + Cytidine monophosphate; catalyst: CDP-diacylglycerol--glycerol-3-phosphate 3-phosphatidyltransferase, mitochondrial (PGS1)

Proteins:
Glycerol-3-phosphate dehydrogenase [NAD(+)], cytoplasmic (GPD1, P21695); 1-Acyl-sn-glycerol-3-phosphate acyltransferase epsilon (AGPAT5, Q9NUQ2); Phosphatidate cytidylyltransferase 2 (CDS2, O95674); CDP-diacylglycerol--glycerol-3-phosphate 3-phosphatidyltransferase, mitochondrial (PGS1, Q32NB8); Phosphatidylglycerophosphatase and protein-tyrosine phosphatase 1 (PTPMT1, Q8WUK0); Cardiolipin synthase (CRLS1, Q9UJA2); Glycerol-3-phosphate acyltransferase

Genes in the diagram:
GPAM

Metabolites:
CDP-DG(i-12:0/i-15:0); Coenzyme A; Cytidine monophosphate; Cytidine triphosphate; Dihydroxyacetone phosphate; Glycerol 3-phosphate; Hydrogen Ion; Isododecanoyl-CoA; Isopentadecanoyl-CoA; LysoPA(i-12:0/0:0); NAD; NADH; PA(i-12:0/i-15:0); PG(16:0/16:0); PGP(i-12:0/i-15:0); Phosphate; Pyrophosphate; Water

Summary:
Cardiolipin (CL) is an important component of the inner mitochondrial membrane where it constitutes about 20% of the total lipid composition. It is essential for the optimal function of numerous enzymes that are involved in mitochondrial energy metabolism (Wikipedia). Cardiolipin biosynthesis occurs mainly in the mitochondria, but there also exists an alternative synthesis route for CDP-diacylglycerol that takes place in the endoplasmic reticulum. This second route may supplement this pathway. All membrane-localized enzymes are coloured dark green in the image. First, dihydroxyacetone phosphate (or glycerone phosphate) from glycolysis is used by the cytosolic enzyme glycerol-3-phosphate dehydrogenase [NAD(+)] to synthesize sn-glycerol 3-phosphate. Second, the mitochondrial outer membrane enzyme glycerol-3-phosphate acyltransferase esterifies an acyl-group to the sn-1 position of sn-glycerol 3-phosphate to form 1-acyl-sn-glycerol 3-phosphate (lysophosphatidic acid or LPA). Third, the enzyme 1-acyl-sn-glycerol-3-phosphate acyltransferase converts LPA into phosphatidic acid (PA or 1,2-diacyl-sn-glycerol 3-phosphate) by esterifying an acyl-group to the sn-2 position of the glycerol backbone. PA is then transferred to the inner mitochondrial membrane to continue cardiolipin synthesis. Fourth, magnesium-dependent phosphatidate cytidylyltransferase catalyzes the conversion of PA into CDP-diacylglycerol. Fifth, CDP-diacylglycerol--glycerol-3-phosphate 3-phosphatidyltransferase synthesizes phosphatidylglycerophosphate (PGP). Sixth, phosphatidylglycerophosphatase and protein-tyrosine phosphatase dephosphorylates PGP to form phosphatidylglycerol (PG). Last, cardiolipin synthase catalyzes the synthesis of cardiolipin by transferring a phosphatidyl group from a second CDP-diacylglycerol to PG. It requires a divalent metal cation cofactor.

References:
PMID 16678169, PMID 21173190, PMID 22409430, PMID 18238778, PMID 16460752, PMID 24549054, PMID 7772607, PMID 14702039, PMID 17974005